Purine and Pyrimidine Biosynthesis in Corynebacterium glutamicum ATCC 13032
Subsystem of eciCG875_repaired (xueliang20/MPECMM), a genome-scale metabolic model of Corynebacterium glutamicum ATCC 13032. It holds 30 reactions.
The model file names no subsystems; reactions are grouped by the subsystem or pathway that their identifiers have in BiGG, VMH, KEGG or MetaCyc, so a group may be only a fragment of its pathway.

1. Phosphoribosylaminoimidazole carboxylase (mutase rxn) (AIRC3_No1), EC 5.4.99.18
   0.000187 prot_Q8NSG1 + 5-amino-1-(5-phospho-D-ribosyl)imidazole-4-carboxylate ⇌ 5-phosphoribosyl-5-carboxyaminoimidazole  (cytosol)
   Rhea 13194, 13196; KEGG R07405; MetaNetX MNXR95645

2. Phosphoribosylaminoimidazole carboxylase (AIRC2_No1), EC 6.3.4.18
   1e-05 prot_Q8NSG4 + ATP + Bicarbonate + 5-amino-1-(5-phospho-D-ribosyl)imidazole ⇌ H+ + ADP + Phosphate + 5-phosphoribosyl-5-carboxyaminoimidazole  (cytosol)
   Rhea 19318, 19320; MetaNetX MNXR95644

3. Aspartate carbamoyltransferase (ASPCT_No1), EC 2.1.3.2
   9e-06 prot_Q8NQ38 + L-Aspartate + Carbamoyl phosphate ⇌ H+ + Phosphate + N-Carbamoyl-L-aspartate  (cytosol)
   Rhea 20015, 20014; KEGG R01397; MetaNetX MNXR96080

4. Dihydroorotase (DHORTS_No1), EC 3.5.2.3
   2e-06 prot_Q8NQC0 + H2O + (S)-Dihydroorotate ⇌ H+ + N-Carbamoyl-L-aspartate  (cytosol)
   Rhea 24296, 24298; KEGG R01993; MetaNetX MNXR97428

5. CTP synthase (glutamine) (CTPS2_No1), EC 6.3.4.2
   1e-06 prot_Q8NQL7 + ATP + H2O + L-Glutamine + UTP ⇌ 2 H+ + L-Glutamate + ADP + Phosphate + CTP  (cytosol)
   Rhea 26427, 26429; KEGG R00573; MetaNetX MNXR96945

6. Glutamine phosphoribosyldiphosphate amidotransferase (GLUPRT_No1), EC 2.4.2.14
   1.2e-05 prot_Q8NMI9 + H2O + L-Glutamine + 5-Phospho-alpha-D-ribose 1-diphosphate ⇌ L-Glutamate + Diphosphate + 5-Phospho-beta-D-ribosylamine  (cytosol)
   Rhea 14905, 14908; KEGG R01072; MetaNetX MNXR100287

7. Phosphoribosylformylglycinamidine synthase (PRFGS_No1), EC 6.3.5.3
   2.3e-05 prot_Q8NMI5 + ATP + H2O + L-Glutamine + N2-Formyl-N1-(5-phospho-D-ribosyl)glycinamide ⇌ H+ + L-Glutamate + ADP + Phosphate + 2-(Formamido)-N1-(5-phospho-D-ribosyl)acetamidine  (cytosol)
   Rhea 17132, 17129; MetaNetX MNXR138721

8. Phosphoribosylaminoimidazole synthase (PRAIS_No1), EC 6.3.3.1
   0.000436 prot_Q8NMJ0 + ATP + 2-(Formamido)-N1-(5-phospho-D-ribosyl)acetamidine ⇌ 2 H+ + ADP + Phosphate + 5-amino-1-(5-phospho-D-ribosyl)imidazole  (cytosol)
   Rhea 23033, 23032; MetaNetX MNXR138720

9. Phosphoribosylformylglycinamidine synthase (PRFGS_No2), EC 6.3.5.3
   4e-06 prot_Q8NMI4 + ATP + H2O + L-Glutamine + N2-Formyl-N1-(5-phospho-D-ribosyl)glycinamide ⇌ H+ + L-Glutamate + ADP + Phosphate + 2-(Formamido)-N1-(5-phospho-D-ribosyl)acetamidine  (cytosol)
   Rhea 17132, 17129; MetaNetX MNXR138721

10. Phosphoribosylformylglycinamidine synthase (PRFGS_No3), EC 6.3.5.3
   ATP + H2O + L-Glutamine + N2-Formyl-N1-(5-phospho-D-ribosyl)glycinamide ⇌ H+ + L-Glutamate + ADP + Phosphate + 2-(Formamido)-N1-(5-phospho-D-ribosyl)acetamidine  (cytosol)
   Rhea 17132, 17129; MetaNetX MNXR138721

11. GMP synthase (GMPS2_No2), EC 6.3.5.2
   9e-06 prot_Q8NQ96 + ATP + H2O + L-Glutamine + Xanthosine 5-phosphate ⇌ 2 H+ + L-Glutamate + AMP + Diphosphate + GMP  (cytosol)
   Rhea 11680, 11682; KEGG R01231; MetaNetX MNXR100384

12. GMP synthase (GMPS2_No1), EC 6.3.5.2
   4e-06 prot_Q8NSR1 + ATP + H2O + L-Glutamine + Xanthosine 5-phosphate ⇌ 2 H+ + L-Glutamate + AMP + Diphosphate + GMP  (cytosol)
   Rhea 11680, 11682; KEGG R01231; MetaNetX MNXR100384

13. GMP reductase (GMPR_No1), EC 1.7.1.7
   6e-06 prot_Q8NM99 + GMP + 2 H+ + NADPH ⇌ IMP + NADP+ + Ammonium  (cytosol)
   Rhea 17186, 17188; KEGG R01134; MetaNetX MNXR100382

14. IMP dehydrogenase (IMPD_No3), EC 1.1.1.205
   6e-06 prot_Q8NM99 + NAD+ + H2O + IMP ⇌ NADH + H+ + Xanthosine 5-phosphate  (cytosol)
   Rhea 11711, 11710; KEGG R01130; MetaNetX MNXR100830

15. IMP dehydrogenase (IMPD_No1), EC 1.1.1.205
   2e-05 prot_Q8NSR5 + NAD+ + H2O + IMP ⇌ NADH + H+ + Xanthosine 5-phosphate  (cytosol)
   Rhea 11711, 11710; KEGG R01130; MetaNetX MNXR100830

16. IMP dehydrogenase (IMPD_No2), EC 1.1.1.205
   2.7e-05 prot_Q8NSR4 + NAD+ + H2O + IMP ⇌ NADH + H+ + Xanthosine 5-phosphate  (cytosol)
   Rhea 11711, 11710; KEGG R01130; MetaNetX MNXR100830

17. Adenylosuccinate synthase (ADSS_No1), EC 6.3.4.4
   1.9e-05 prot_Q8NM16 + L-Aspartate + GTP + IMP ⇌ 2 H+ + Phosphate + N6-(1,2-Dicarboxyethyl)-AMP + GDP  (cytosol)
   Rhea 15755, 15756; KEGG R01135; MetaNetX MNXR95495

18. Adenylsuccinate lyase (ADSL1r_No1), EC 4.3.2.2
   3e-06 prot_Q8NMH5 + N6-(1,2-Dicarboxyethyl)-AMP ⇌ AMP + Fumarate  (cytosol)
   Rhea 16854, 16853; KEGG R01083; MetaNetX MNXR95493

19. Adenylosuccinate lyase (ADSL2r_No1), EC 4.3.2.2
   3e-06 prot_Q8NMH5 + (S)-2-[5-Amino-1-(5-phospho-D-ribosyl)imidazole-4-carboxamido]succinate ⇌ Fumarate + 5-Amino-1-(5-Phospho-D-ribosyl)imidazole-4-carboxamide  (cytosol)
   Rhea 23920, 23923; KEGG R04559; MetaNetX MNXR108966

20. Phosphoribosylaminoimidazolecarboxamide formyltransferase (AICART_No1), EC 2.1.2.3
   0.000107 prot_Q8NS21 + 10-Formyltetrahydrofolate + 5-Amino-1-(5-Phospho-D-ribosyl)imidazole-4-carboxamide ⇌ 5,6,7,8-Tetrahydrofolate + 5-Formamido-1-(5-phospho-D-ribosyl)imidazole-4-carboxamide  (cytosol)
   Rhea 22192, 22193; KEGG R04560; MetaNetX MNXR95639

21. IMP cyclohydrolase (IMPC_No1), EC 2.1.2.3, 3.5.4.10
   0.000107 prot_Q8NS21 + H2O + IMP ⇌ 5-Formamido-1-(5-phospho-D-ribosyl)imidazole-4-carboxamide  (cytosol)
   Rhea 18446, 18445; KEGG R01127; MetaNetX MNXR100783

22. Phosphoribosylglycinamide formyltransferase (GARFT_No1), EC 2.1.2.2
   1.6e-05 prot_Q8NS22 + 10-Formyltetrahydrofolate + N1-(5-Phospho-D-ribosyl)glycinamide ⇌ H+ + 5,6,7,8-Tetrahydrofolate + N2-Formyl-N1-(5-phospho-D-ribosyl)glycinamide  (cytosol)
   Rhea 15053, 15054; KEGG R04325; MetaNetX MNXR99623

23. GAR transformylase-T (GART_No1), EC 2.1.2.-
   6.1e-05 prot_Q8NM23 + ATP + Formate + N1-(5-Phospho-D-ribosyl)glycinamide ⇌ H+ + ADP + Phosphate + N2-Formyl-N1-(5-phospho-D-ribosyl)glycinamide  (cytosol)
   Rhea 24830, 24832; KEGG R06974; MetaNetX MNXR100042

24. Fumarate dependent DHORD (DHORDfum_No1), EC 1.3.98.1
   2e-06 prot_Q8NQC0 + (S)-Dihydroorotate + Fumarate ⇌ Orotate + Succinate  (cytosol)
   Rhea 30059, 30060; KEGG R01867; MetaNetX MNXR97425

25. Dihydoorotic acid dehydrogenase (quinone8) (DHORD2_No1)
   2e-06 prot_Q8NQC0 + (S)-Dihydroorotate + Ubiquinone-8 ⇌ Ubiquinol-8 + Orotate  (cytosol)
   Rhea 28689, 28688; MetaNetX MNXR97418

26. Dihydroorotic acid (menaquinone-8) (DHORD5_No1)
   2e-06 prot_Q8NQC0 + (S)-Dihydroorotate + Menaquinone 8 ⇌ Menaquinol 8 + Orotate  (cytosol)
   Rhea 29200, 29201; MetaNetX MNXR97421

27. Orotate phosphoribosyltransferase (ORPT_No1), EC 2.4.2.10
   0.006759 prot_Q8NM11 + Diphosphate + Orotidine 5-phosphate ⇌ 5-Phospho-alpha-D-ribose 1-diphosphate + Orotate  (cytosol)
   Rhea 10381, 10383; KEGG R01870; MetaNetX MNXR102231

28. Phosphoribosylglycinamide synthase (PRAGSr_No1), EC 6.3.4.13
   1.9e-05 prot_Q8NMH3 + ATP + Glycine + 5-Phospho-beta-D-ribosylamine ⇌ H+ + ADP + Phosphate + N1-(5-Phospho-D-ribosyl)glycinamide  (cytosol)
   KEGG R04144; MetaNetX MNXR103139

29. Orotidine-5'-phosphate decarboxylase (OMPDC_No1), EC 4.1.1.23
   0.000134 prot_Q8NQ40 + H+ + Orotidine 5-phosphate ⇌ CO2 + UMP  (cytosol)
   Rhea 11597, 11599; KEGG R00965; MetaNetX MNXR102190

30. Phosphoribosylaminoimidazolesuccinocarboxamide synthase (PRASCSi_No1), EC 6.3.2.6
   8.2e-05 prot_Q8NMH6 + ATP + L-Aspartate + 5-amino-1-(5-phospho-D-ribosyl)imidazole-4-carboxylate ⇌ H+ + ADP + Phosphate + (S)-2-[5-Amino-1-(5-phospho-D-ribosyl)imidazole-4-carboxamido]succinate  (cytosol)
   Rhea 22631, 22628; KEGG R04591; MetaNetX MNXR108987